Reactions with no subsystem in Bacillus thuringiensis serovar pulsiensis BGSC 4CC1
Subsystem of AGORA2 Bacillus thuringiensis serovar pulsiensis BGSC 4CC1, a genome-scale metabolic model of Bacillus thuringiensis serovar pulsiensis BGSC 4CC1, version 2.01. It holds 24 reactions and 56 genes.

reaction | equation | compartment | EC | gene rule | PMID
ATPS4: ATP synthase (four protons for one ATP) | ADP [cytosol] + 4 H+ [extracellular space] + phosphate [cytosol] → ATP [cytosol] + H2O [cytosol] + 3 H+ [cytosol] | several | 3.6.3.14 | (BTHUR0012_RS15735 or BTHUR0012_RS04710 or BTHUR0012_RS26260 or BTHUR0012_RS23795) and BTHUR0012_RS26295 and BTHUR0012_RS26300 and unknown gene and BTHUR0012_RS26280 and unknown gene and BTHUR0012_RS26290 and unknown gene and BTHUR0012_RS26285 | -
CYTBD: cytochrome oxidase bd (ubiquinol-8: 2 protons) | 2 H+ [cytosol] + 0.5 O2 [cytosol] + Ubiquinol-8 [cytosol] → H2O [cytosol] + 2 H+ [extracellular space] + Ubiquinone-8 [cytosol] | several | 1.10.3.14 | 527028.3.3071_17.peg or 527028.3.3072.peg or 527028.3.380.peg or 527028.3.381.peg or 527028.3.6109_19.peg or 527028.3.6110.peg | -
CYTB_B3: menaquinol oxidase (7:2 protons) | 4 H+ [cytosol] + Menaquinol 7 [cytosol] + 0.5 O2 [cytosol] → H2O [cytosol] + 4 H+ [extracellular space] + Menaquinone 7 [cytosol] | several | 1.10.3.12 | BTHUR0012_RS03420 and BTHUR0012_RS03435 and BTHUR0012_RS03430 and BTHUR0012_RS03425 | -
CYOR3: Cytochrome-c reductase (menaquinol 7: 3 protons) | 2 Ferricytochrome c [cytosol] + H+ [cytosol] + Menaquinol 7 [cytosol] ⇌ 2 Ferrocytochrome C [cytosol] + 3 H+ [extracellular space] + Menaquinone 7 [cytosol] | several | 1.10.2.2 | BTHUR0012_RS07515 and BTHUR0012_RS07510 and BTHUR0012_RS07505 | -
CYO1b: cytochrome-c oxidase (2 protons) | 2 Ferrocytochrome C + 2 H+ + 0.5 O2 → 2 Ferricytochrome c + H2O | cytosol | 1.9.3.1 | BTHUR0012_RS18875 or BTHUR0012_RS18890 or BTHUR0012_RS18880 or BTHUR0012_RS18885 | -
CYOO3: cytochrome-c oxidase (H+/e- = 2) | 2 Ferrocytochrome C [cytosol] + 6 H+ [cytosol] + 0.5 O2 [cytosol] → 2 Ferricytochrome c [cytosol] + H2O [cytosol] + 4 H+ [extracellular space] | several | 1.9.3.1 | BTHUR0012_RS18890 and BTHUR0012_RS18885 and BTHUR0012_RS18880 and BTHUR0012_RS18875 | -
FDMO: FMNH2-dependent monooxygenase | Reduced FMN + Isethionic acid + O2 → FMN + glycolaldehyde + H2O + H+ + Sulfite | cytosol | 1.14.14.5 | BTHUR0012_RS13910 | -
FDMO2: FMNH2-dependent monooxygenase (methanesulfonate) | Reduced FMN + methanesulfonate + O2 → formaldehyde + FMN + H2O + H+ + Sulfite | cytosol | 1.14.14.34, 1.14.14.5, 1.14.14. | BTHUR0012_RS13910 | -
FDMO3: FMNH2-dependent monooxygenase (ethanesulfonate) | ethanesulfonate + Reduced FMN + O2 → Acetaldehyde + FMN + H2O + H+ + Sulfite | cytosol | - | BTHUR0012_RS13910 | -
FDMO4: FMNH2-dependent monooxygenase (butanesulfonate) | butanesulfonate + Reduced FMN + O2 → Butanal + FMN + H2O + H+ + Sulfite | cytosol | 1.14.14.5 | BTHUR0012_RS13910 | -
FDMO5: FMN-dependent monooxygenase (hexanesulfonate) | Reduced FMN + hexanesulfonate + O2 → FMN + H2O + H+ + hexanal + Sulfite | cytosol | - | BTHUR0012_RS13910 | -
FDMO6: FMNH2-dependent monooxygenase (sulfoacetate) | Reduced FMN + O2 + sulfoacetate → FMN + glyoxylate + H2O + H+ + Sulfite | cytosol | - | BTHUR0012_RS13910 | -
HYD1: hydrogenase (ubiquinone-8: 2 protons) | Hydrogen [cytosol] + 2 H+ [cytosol] + Ubiquinone-8 [cytosol] → 2 H+ [extracellular space] + Ubiquinol-8 [cytosol] | several | 1.12.99.6 | unknown genes and (BTHUR0012_RS26030 or BTHUR0012_RS23655 or BTHUR0012_RS09345) and unknown genes | -
NADH5: NADH dehydrogenase (ubiquinone-8 ) | H+ + NADH + Ubiquinone-8 → NAD+ + Ubiquinol-8 | cytosol | 1.6.5.3 | (BTHUR0012_RS24620 or BTHUR0012_RS25160 or BTHUR0012_RS31330 or BTHUR0012_RS06145 or BTHUR0012_RS24240) or BTHUR0012_RS15080 | -
NADH6: NADH dehydrogenase (ubiquinone-8 & 3.5 protons) | 4.5 H+ [cytosol] + NADH [cytosol] + Ubiquinone-8 [cytosol] → 3.5 H+ [extracellular space] + NAD+ [cytosol] + Ubiquinol-8 [cytosol] | several | 1.6.5.3 | BTHUR0012_RS26360 and BTHUR0012_RS26340 and BTHUR0012_RS26325 and BTHUR0012_RS26335 and BTHUR0012_RS26365 and BTHUR0012_RS26355 and unknown gene and BTHUR0012_RS26345 and unknown genes and BTHUR0012_RS26320 and BTHUR0012_RS26370 and BTHUR0012_RS26330 and BTHUR0012_RS26350 | -
NADH9: NADH dehydrogenase (demethylmenaquinone-8 & 0 protons) | 2-Demethylmenaquinone 8 + H+ + NADH → 2-Demethylmenaquinol 8 + NAD+ | cytosol | 1.6.5.3 | (BTHUR0012_RS31330 or BTHUR0012_RS25160 or BTHUR0012_RS24620 or BTHUR0012_RS06145 or BTHUR0012_RS24240) or BTHUR0012_RS15080 | -
NO3R1: Nitrate reductase (Ubiquinol-8) | 2 H+ [cytosol] + Nitrate [cytosol] + Ubiquinol-8 [cytosol] → H2O [cytosol] + 2 H+ [extracellular space] + Nitrite [cytosol] + Ubiquinone-8 [cytosol] | several | 1.7.99.4 | 527028.3.3251_1.peg or 527028.3.3252_2.peg or 527028.3.3253_4.peg or 527028.3.3254_3.peg | -
NTRIR2x: nitrite Reductase (NADH) | 5 H+ + 3 NADH + Nitrite → 2 H2O + 3 NAD+ + Ammonium | cytosol | 1.7.1.15 | 527028.3.3272_49.peg | -
NTRIR2y: Nitrite reductase (NADP) | 5 H+ + 3 NADPH + Nitrite → 2 H2O + 3 NADP+ + Ammonium | cytosol | 1.7.1.4 | 527028.3.3272_49.peg | -
CYOmq: Cytochrome oxidase, proton pump (Menaquinol) | 4 H+ [cytosol] + Menaquinol 8 [cytosol] + 0.5 O2 [cytosol] → H2O [cytosol] + 4 H+ [extracellular space] + Menaquinone 8 [cytosol] | several | 1.10.3.12 | 527028.3.5137_5.peg or 527028.3.5138_6.peg or 527028.3.5139_7.peg or 527028.3.5140_8.peg | -
NADH10: NADH dehydrogenase (menaquinone-8 & 0 protons) | H+ + Menaquinone 8 + NADH → Menaquinol 8 + NAD+ | cytosol | 1.6.5.3 | (BTHUR0012_RS06145 or BTHUR0012_RS31330 or BTHUR0012_RS25160 or BTHUR0012_RS24620 or BTHUR0012_RS24240) or BTHUR0012_RS15080 | -
CYTBD2: cytochrome oxidase bd (menaquinol-8: 2 protons) | 2 H+ [cytosol] + Menaquinol 8 [cytosol] + 0.5 O2 [cytosol] → H2O [cytosol] + 2 H+ [extracellular space] + Menaquinone 8 [cytosol] | several | 1.10.3.12 | 527028.3.3071_17.peg or 527028.3.3072.peg or 527028.3.380.peg or 527028.3.381.peg or 527028.3.6109_19.peg or 527028.3.6110.peg | -
bio1 | 0.0079397 10-Formyltetrahydrofolate + 0.0079397 2-Demethylmenaquinone 8 + 0.0079397 5-Methyltetrahydrofolate + 0.0079397 acyl carrier protein + 0.0018061 Peptidoglycan polymer (n subunits) + 0.0079397 Adenosylcobalamin + 0.0018061 Anteisoheptadecanoyllipoteichoic acid (n=24), linked, unsubstituted + 0.0018061 Anteisoheptadecanoyllipoteichoic acid (n=24), linked, N-acetyl-D-glucosamine + 0.0018061 Anteisoheptadecanoyllipoteichoic acid (n=24), linked, D-alanine substituted + 0.0018061 Anteisoheptadecanoyllipoteichoic acid (n=24), linked, glucose substituted + 0.26756 L-alanine + 0.0079397 S-Adenosyl-L-methionine + 0.1934 L-arginine + 0.14833 L-asparagine + 0.14833 L-aspartate + 41.2914 ATP + 0.0079397 calcium(2+) + 0.0079397 Chloride + 0.0085871 cardiolipin (tetraoctadecanoyl, n-C18:0) + 0.0085871 cardiolipin (14-methyl-hexadecanoyl, anteiso-C17) + 0.0085871 cardiolipin (15-methyl-hexadecanoyl, iso-C17) + 0.0079397 CoA + 0.0079397 Co2+ + 0.026124 CTP + 0.0079397 Cu2+ + 0.056954 L-cysteine + 0.017417 dATP + 0.0094609 dCTP + 0.0094609 dGTP + DNA replication + 0.017417 dTTP + 0.0079397 FAD + 0.0079397 Fe2+ + 0.0079397 Fe3+ + 0.261 L-glutamine + 0.261 L-glutamate + 0.40933 Glycine + 0.0018061 glycerol teichoic acid (n=45), linked, unsubstituted + 0.0018061 glycerol teichoic acid (n=45), linked, D-ala substituted + 0.0018061 glycerol teichoic acid (n=45), linked, glucose substituted + 0.0079397 Reduced glutathione + 0.042403 GTP + 41.257 H+ + 0.081948 L-histidine + 0.0018061 Isoheptadecanoyllipoteichoic acid (n=24), linked, unsubstituted + 0.0018061 Isoheptadecanoyllipoteichoic acid (n=24), linked, N-acetyl-D-glucosamine + 0.0018061 Isoheptadecanoyllipoteichoic acid (n=24), linked, D-alanine substituted + 0.0018061 Isoheptadecanoyllipoteichoic acid (n=24), linked, glucose substituted + 0.27043 L-isoleucine + 0.0079397 potassium + 0.34746 L-leucine + 0.3237 L-lysine + 0.1135 L-methionine + 0.0079397 magnesium + 0.0079397 Mn2+ + 0.0079397 Menaquinone 8 + 0.0079397 NAD+ + 0.0079397 NADP+ + 0.0085871 phosphatidylethanolamine (dioctadecanoyl, n-C18:0) + 0.0085871 Phosphatidylethanolamine (14-methyl-hexadecanoyl, anteiso-C17) + 0.0085871 Phosphatidylethanolamine (15-methyl-hexadecanoyl, iso-C17) + 0.0085871 Phosphatidylglycerol (dioctadecanoyl, n-C18:0) + 0.0085871 Phosphatidylglycerol (14-methyl-hexadecanoyl, anteiso-C17) + 0.0085871 Phosphatidylglycerol (15-methyl-hexadecanoyl, iso-C17) + 0.17619 L-phenylalanine + 0.0079397 Protoheme + 0.16103 L-proline + Protein biosynthesis + 0.0079397 Putrescine + 0.0079397 Pyridoxal 5-phosphate + 0.0079397 Ubiquinone-8 + 0.0079397 Riboflavin + RNA transcription + 0.21675 L-serine + 0.0079397 Siroheme + 0.0079397 sulfate + 0.0079397 Spermidine + 0.0018061 Stearoyllipoteichoic acid (n=24), linked, unsubstituted + 0.0018061 Stearoyllipoteichoic acid (n=24), linked, N-acetyl-D-glucosamine + 0.0018061 Stearoyllipoteichoic acid (n=24), linked, D-alanine substituted + 0.0018061 Stearoyllipoteichoic acid (n=24), linked, glucose substituted + 0.0018061 minor teichoic acid (acetylgalactosamine glucose phosphate, n=30) + 0.001806 teichuronic acid (GlcA + GalNac, 45 repeating unit) + 0.0079397 5,6,7,8-Tetrahydrofolate + 0.0079397 Thiamine diphosphate + 0.18684 L-threonine + 0.054496 L-tryptophan + 0.11104 L-tyrosine + 0.0018061 Undecaprenyl diphosphate + 0.001806 UDP-D-glucuronate + 0.028225 UTP + 0.30772 L-valine + 0.0079397 Zinc → 0.0072242 Peptidoglycan polymer (n-1 subunits) + 41.257 ADP + 0.0079397 apoprotein + Produced biomass + 0.0079397 Cobinamide + 0.0079397 5,6-Dimethylbenzimidazole + 45.354 H2O + 41.2491 phosphate + 0.1849 Diphosphate | cytosol | - | - | -
NO3R2: Nitrate reductase (Menaquinol-8) | 2 H+ [cytosol] + Menaquinol 8 [cytosol] + Nitrate [cytosol] → H2O [cytosol] + 2 H+ [extracellular space] + Menaquinone 8 [cytosol] + Nitrite [cytosol] | several | 1.7.99.4 | 527028.3.3251_1.peg or 527028.3.3252_2.peg or 527028.3.3253_4.peg or 527028.3.3254_3.peg | -